AGORA2 Pseudomonas putida B001: Benzoate degradation
Organism: Pseudomonas putida B001
10 reactions and 14 genes.
Reactions are grouped by the subsystem they have in other AGORA2 strains.

reaction | equation | compartment | EC | gene rule | PMID
2-Oxo-2,5-dihydrofuran-5-acetate delta3-delat2-isomerase | Muconolactone ⇌ 5-Oxo-4,5-dihydrofuran-2-acetate | cytoplasm | 5.3.3.4 | PPB1_RS12495 | -
3-oxoadipate enol-lactone hydrolase | 5-Oxo-4,5-dihydrofuran-2-acetate + H2O → 3-Oxoadipate + H+ | cytoplasm | 3.1.1.24 | PPB1_RS25615 | -
protocatechuate 3,4-dioxygenase | Protocatechuate + O2 → 3-Carboxy-cis,cis-muconate + 2 H+ | cytoplasm | 1.13.11.3 | PPB1_RS19705 or PPB1_RS19700 | -
2-Carboxy-2,5-dihydro-5-oxofuran-2-acetate lyase (decyclizing) | 2-Carboxy-2,5-dihydro-5-oxofuran-2-acetate ⇌ 3-Carboxy-cis,cis-muconate + H+ | cytoplasm | 5.5.1.2 | PPB1_RS25620 | -
benzoate 1,2-dioxygenase | benzoate + H+ + NADH + O2 → cis-1,2-dihydroxycyclohexa-3,5-diene-1-carboxylate + NAD+ | cytoplasm | 1.14.12.10 | PPB1_RS00700 or PPB1_RS00705 | -
1,2-dihydrodihydroxybenzoate dehydrogenase | cis-1,2-dihydroxycyclohexa-3,5-diene-1-carboxylate + NAD+ → Catechol + CO2 + H+ + NADH | cytoplasm | 1.3.1.25 | PPB1_RS00690 | -
catechol 1,2-dioxygenase | Catechol + O2 → cis,cis-Muconate + H+ | cytoplasm | 1.13.11.1 | PPB1_RS12490 | -
muconate cycloisomerase | cis,cis-Muconate + H+ ⇌ mucolactone | cytoplasm | 5.5.1.1 | PPB1_RS12500 | -
Benzoate 1,2-dioxygenase, NADP | benzoate + H+ + NADPH + O2 → cis-1,2-dihydroxycyclohexa-3,5-diene-1-carboxylate + NADP+ | cytoplasm | 1.14.12.10 | PPB1_RS00700 or PPB1_RS00705 | -
4-carboxymuconolactone decarboxylase | 2-Carboxy-2,5-dihydro-5-oxofuran-2-acetate + H+ → 5-Oxo-4,5-dihydrofuran-2-acetate + CO2 | cytoplasm | 4.1.1.44 | PPB1_RS18835 or PPB1_RS27205 or PPB1_RS12345 or PPB1_RS25610 | -